AGORA2 Vibrio mimicus SX 4: Aminosugar metabolism
Organism: Vibrio mimicus SX 4
22 reactions and 48 genes.

1. Hexosaminidase (AHEXASE3), EC 3.2.1.52
   N,N-diacetylchitobiose + H2O ⇌ 2 N-acetyl-D-glucosamine  (cytosol)
   Genes: SX4_RS08660 or SX4_RS07755 or SX4_RS16100 or WP_000122118.1 or SX4_RS02935

2. ATP:N-acetyl-D-glucosamine 1-phosphotransferase (ACGAMPT)
   N-acetyl-D-glucosamine + ATP ⇌ N-Acetyl-D-glucosamine 1-phosphate + ADP + H+  (cytosol)
   Genes: SX4_RS04640 or WP_032470637.1

3. Phosphoacetylglucosamine Mutase (ACGAMPM), EC 5.4.2.3
   N-acetyl-D-glucosamine 6-phosphate(2-) ⇌ N-Acetyl-D-glucosamine 1-phosphate  (cytosol)
   Genes: SX4_RS15530 or WP_000816436.1

4. UDP-N-Acetylglucosamine Diphosphorylase (UAGDP), EC 2.7.7.23
   N-Acetyl-D-glucosamine 1-phosphate + H+ + UTP → Diphosphate + UDP-N-acetyl-alpha-D-glucosamine(2-)  (cytosol)
   Genes: (SX4_RS01145 and SX4_RS01145) or (SX4_RS08605 or WP_000929352.1 or SX4_RS18405 or WP_001154332.1)

5. UDP-N-acetylglucosamine 2-epimerase (UAG2E), EC 5.1.3.14
   UDP-N-acetyl-alpha-D-glucosamine(2-) ⇌ UDP-N-acetyl-D-mannosamine  (cytosol)
   Genes: WP_001037591.1 or SX4_RS12675 or WP_050414696.1 or SX4_RS04540

6. beta-1,4-N-acetylmannosaminyltransferase (UACMAMAT), EC 2.4.1.187
   UDP-N-acetyl-D-mannosamine + Undecaprenyl diphospho N-acetyl-glucosamine ⇌ N-Acetyl-beta-D-mannosaminyl-1,4-N-acetyl-D- glucosaminyldiphosphoundecaprenol + H+ + UDP  (cytosol)
   Genes: SX4_RS12730

7. UDP-N-acetyl-D-mannosamine oxidoreductase (UACMAMO), EC 1.1.1.336
   H2O + 2 NAD+ + UDP-N-acetyl-D-mannosamine → 3 H+ + 2 NADH + UDP-N-acetyl-D-mannosaminouronate  (cytosol)
   Genes: WP_000491996.1

8. UDP-N-acetyl-D-glucosamine 2-epimerase (Hydrolysis) (UAG2EMA), EC 3.2.1.183, 5.1.3.14, 5.1.3.7
   H2O + UDP-N-acetyl-alpha-D-glucosamine(2-) ⇌ N-acetyl-D-mannosamine + H+ + UDP  (cytosol)
   Genes: WP_050414696.1 or SX4_RS04540 or SX4_RS12675 or WP_001037591.1

9. N-acetylneuraminate synthase (ACNAMS), EC 2.5.1.56, 4.1.3.19
   N-acetyl-D-mannosamine + H2O + Phosphoenolpyruvate → N-acetylneuraminate + phosphate  (cytosol)
   Genes: metK [WP_000985187.1]

10. N-Acetylneuraminate lyase (ACNML), EC 4.1.3.3
   N-acetylneuraminate → N-acetyl-D-mannosamine + Pyruvate  (cytosol)
   Genes: (WP_000736953.1 or SX4_RS02170) or (SX4_RS02170 or WP_000736953.1)

11. N-Acetyl-D-Mannosamine Kinase (AMANK), EC 2.7.1.60
   N-acetyl-D-mannosamine + ATP → N-acetyl-D-mannosamine 6-phosphate(2-) + ADP + H+  (cytosol)
   Genes: SX4_RS02195 or WP_001259411.1

12. N-Acetylneuraminate 9-Phosphate Pyruvate-Lyase (Pyruvate-Phosphorylating) (ACNAM9PL), EC 2.5.1.57
   N-acetyl-D-mannosamine 6-phosphate(2-) + H2O + Phosphoenolpyruvate → N-Acetylneuraminate 9-phosphate + phosphate  (cytosol)
   Genes: metK [WP_000985187.1]

13. N-acetylmannosamine 6-phosphate epimerase (AMANAPEr), EC 5.1.3.9
   N-acetyl-D-mannosamine 6-phosphate(2-) ⇌ N-acetyl-D-glucosamine 6-phosphate(2-)  (cytosol)
   Genes: WP_005514306.1 or SX4_RS02190

14. N-Acetylglucosamine-6-Phosphate Deacetylase (AGDC), EC 3.5.1.25
   N-acetyl-D-glucosamine 6-phosphate(2-) + H2O → Acetate + D-Glucosamine 6-phosphate  (cytosol)
   Genes: SX4_RS13035 or SX4_RS13575 or WP_000253868.1 or WP_001185229.1 or SX4_RS02200 or WP_000271137.1

15. Glucosamine-6-Phosphate Deaminase (G6PDA), EC 3.5.99.6
   D-Glucosamine 6-phosphate + H2O → D-Fructose 6-phosphate + Ammonium  (cytosol)
   Genes: nagB [WP_001237052.1] or SX4_RS09825

16. Glutamine-Fructose-6-Phosphate Transaminase (GF6PTA), EC 2.6.1.16
   D-Fructose 6-phosphate + L-glutamine → D-Glucosamine 6-phosphate + L-glutamate  (cytosol)
   Genes: SX4_RS00345 or SX4_RS17340

17. Acetyl-CoA:N-acetylneuraminate 4-O-acetyltransferase (NANAT)
   Acetyl-CoA + N-acetylneuraminate ⇌ N-Acetyl-4-O-acetylneuraminate + CoA  (cytosol)
   Genes: WP_000606909.1

18. UDP-N-Acetylglucosamine 4-Epimerase (UAG4E), EC 5.1.3.7
   UDP-N-acetyl-alpha-D-glucosamine(2-) ⇌ UDP-N-acetyl-D-galactosamine(2-)  (cytosol)
   Genes: WP_000471752.1 or SX4_RS04505 or SX4_RS08260 or galE [WP_000866943.1]

19. UDP-N-acetylglucosamine acyltransferase (UAGAAT), EC 2.3.1.129
   (R)-3-Hydroxytetradecanoyl-[acyl-carrier protein] + UDP-N-acetyl-alpha-D-glucosamine(2-) ⇌ acyl carrier protein + UDP-3-O-(3-hydroxytetradecanoyl)-N-acetylglucosamine  (cytosol)
   Genes: lpxA [WP_000581096.1] or SX4_RS15975

20. UDP-N-acetylglucosamine 1-carboxyvinyltransferase (EC 2.5.1.7) (UAGCVT_r)
   Phosphoenolpyruvate + UDP-N-acetyl-alpha-D-glucosamine(2-) ⇌ phosphate + UDP-N-acetyl-3-O-(1-carboxyvinyl)-D-glucosamine  (cytosol)
   Genes: SX4_RS06845 or WP_000410589.1

21. CDPglucose 4,6-hydro-lyase (CDPGHL), EC 4.2.1.45
   CDPglucose → CDP-4-dehydro-6-deoxy-D-glucose + H2O  (cytosol)
   Genes: WP_000194610.1 or SX4_RS14160

22. UDPglucosamine 4-epimerase (G4E)
   UDP-glucosamine ⇌ UDP-galactosamine  (cytosol)
   Genes: galE [WP_000866943.1] or SX4_RS08260 or SX4_RS04505 or WP_000471752.1